One subsystem of Path2Models BMID000000140562, a genome-scale metabolic model of Geobacter sulfurreducens (strain ATCC 51573 / DSM 12127 / PCA): 6 reactions.
The model assigns no subsystems; reactions are grouped by the KEGG pathway of their KEGG reaction, so a group may be only a fragment of its pathway. Arrows are two-way because the pipeline did not curate directions.

1. 4,5:9,10-diseco-3-hydroxy-5,9,17-trioxoandrosta-1(10),2-diene-4-oate hydrolase ( (2Z,4Z)-2-hydroxyhexa-2,4-dienoate-forming), EC 3.7.1.17
   H2O + 3-Hydroxy-5,9,17-trioxo-4,5:9,10-disecoandrosta-1(10),2-dien-4-oate <=> H(+) + 2-Hydroxy-cis-hex-2,4-dienoate + 9,17-dioxo-1,2,3,4,10,19-hexanorandrostan-5-oate  (intracellular)
   KEGG R09883

2. 3,4-Dihydroxy-9,10-secoandrosta-1,3,5(10)-triene-9,17-dione:oxygen 4,5-oxidoreductase (decyclizing), EC 1.13.11.25
   H(+) + 3-Hydroxy-5,9,17-trioxo-4,5:9,10-disecoandrosta-1(10),2-dien-4-oate <=> 3,4-dihydroxy-9,10-secoandrosta-1,3,5(10)-triene-9,17-dione + dioxygen  (intracellular)
   KEGG R04597

3. 3-hydroxy-9,10-secoandrosta-1,3,5(10)-triene-9,17-dione,FMNH2:oxygen oxidoreductase, EC 1.14.14.12
   H(+) + H2O + 3,4-dihydroxy-9,10-secoandrosta-1,3,5(10)-triene-9,17-dione + flavin mononucleotide <=> FMNH2 + dioxygen + 3-hydroxy-9,10-secoandrosta-1,3,5(10)-triene-9,17-dione  (intracellular)
   KEGG R09819

4. R09885
   3-hydroxy-9,10-secoandrosta-1,3,5(10)-triene-9,17-dione <=> 9alpha-hydroxyandrosta-1,4-diene-3,17-dione  (intracellular)
   KEGG R09885

5. androsta-1,4-diene-3,17-dione,NADH:oxygen oxidoreductase (9alpha-hydroxylating), EC 1.14.13.142
   H2O + 9alpha-hydroxyandrosta-1,4-diene-3,17-dione + NAD(+) <=> H(+) + NADH(2-) + androsta-1,4-diene-3,17-dione + dioxygen  (intracellular)
   KEGG R09860

6. androstenedione:acceptor Delta1-oxidoreductase, EC 1.3.99.4
   androstenedione + an oxidized electron acceptor <=> AH2 + androsta-1,4-diene-3,17-dione  (intracellular)
   KEGG R09884

Subsystem: Steroid degradation